The Consensus Genome-Scale Metabolic Model of Yeast (SystemsBioinformatics/pub-data): Galactose metabolism
Organism: Saccharomyces cerevisiae S288C
14 reactions and 22 genes.

1. alpha-glucosidase (MALT), EC 3.2.1.10, 3.2.1.20
   H2O + maltose => 2 D-glucose  (cytoplasm)
   Genes: MAL32 or IMA1 or MAL12 or IMA3 or IMA5 or IMA4
   Note: NOTES: MetaNetX ID curated (PR #220) | KEGG ID curated (PR #220) | alternative KEGG ID R06084 (PR #220)

2. hexokinase (D-glucose:ATP) (HEX1), EC 2.7.1.1, 2.7.1.2
   ATP + D-glucose => ADP + D-glucose 6-phosphate + H+  (cytoplasm)
   Genes: NGK1 or GLK1 or HXK1 or HXK2 or EMI2
   Note: Alternative Name: ATP D-glucose 6-phosphotransferase

3. phosphoglucomutase (PGMT), EC 5.4.2.2
   D-glucose 6-phosphate <=> D-glucose 1-phosphate  (cytoplasm)
   Genes: PGM2 or PGM1

4. UDPglucose--hexose-1-phosphate uridylyltransferase (UGLT), EC 2.7.7.12
   alpha-D-galactose 1-phosphate + UDP-D-glucose <=> D-glucose 1-phosphate + UDP-D-galactose  (cytoplasm)
   Genes: GAL7
   Note: NOTES: MetaNetX ID curated (PR #220)

5. UTP-glucose-1-phosphate uridylyltransferase (GALUi), EC 2.7.7.9
   D-glucose 1-phosphate + H+ + UTP <=> diphosphate + UDP-D-glucose  (cytoplasm)
   Genes: YHL012W or UGP1
   Note: NOTES: MetaNetX ID curated (PR #220)

6. UDPglucose 4-epimerase (UDPG4E), EC 5.1.3.2, 5.1.3.3
   UDP-D-glucose <=> UDP-D-galactose  (cytoplasm)
   Genes: GAL10
   Note: NOTES: MetaNetX ID curated (PR #220) | KEGG ID curated (PR #220)

7. galactokinase (GALKr), EC 2.7.1.6
   ATP + D-galactose => ADP + alpha-D-galactose 1-phosphate + H+  (cytoplasm)
   Genes: GAL1

8. galactose-1-phosphate uridylyltransferase (GALT), EC 2.7.7.12
   alpha-D-galactose 1-phosphate + H+ + UTP => diphosphate + UDP-D-galactose  (cytoplasm)
   Genes: GAL7

9. hexokinase (D-fructose:ATP) (HEX7), EC 2.7.1.1
   ATP + D-fructose => ADP + D-fructose 6-phosphate + H+  (cytoplasm)
   Genes: NGK1 or HXK1 or HXK2

10. phosphofructokinase (PFK), EC 2.7.1.11
   ATP + D-fructose 6-phosphate => ADP + D-fructose 1,6-bisphosphate + H+  (cytoplasm)
   Genes: PFK2 or (PFK1 and PFK2)

11. hexokinase (D-mannose:ATP) (HEX4), EC 2.7.1.1
   ATP + D-mannose => ADP + D-mannose 6-phosphate + H+  (cytoplasm)
   Genes: NGK1 or HXK1 or HXK2

12. phosphofructokinase (s7p) (PFK_3), EC 2.7.1.11
   ATP + sedoheptulose 7-phosphate => ADP + H+ + sedoheptulose 1,7-bisphosphate  (cytoplasm)
   Genes: PFK2 or (PFK1 and PFK2)

13. phosphopentomutase (PPM), EC 5.4.2.2, 5.4.2.7
   alpha-D-ribose 1-phosphate(2-) <=> ribose-5-phosphate  (cytoplasm)
   Genes: PGM1 or PGM2 or PRM15

14. sucrose hydrolyzing enxyme (SUCRe), EC 3.2.1.26
   H2O + sucrose => D-fructose + D-glucose  (extracellular)
   Genes: SUC2